Thiamine metabolism in Lacticaseibacillus casei
Subsystem of Lactobacillus casei strain LC5 (Tjmoutinho/Lactobacillus), a genome-scale metabolic model of Lacticaseibacillus casei. It holds 7 reactions and 8 genes.
The model file names no subsystems; reactions are grouped by the subsystem or pathway that their identifiers have in BiGG, VMH, KEGG or MetaCyc, so a group may be only a fragment of its pathway.

1. ATP:thiamine diphosphotransferase (rxn00440_c), EC 2.7.6.2
   ATP + Thiamin <=> AMP + TPP + H+  (cytosol)
   Genes: 1582__SBML_DOTcSBML_DOT__peg_._1628

2. ATP:thiamin-phosphate phosphotransferase (rxn00438_c), EC 2.7.4.16
   ATP + H+ + Thiamine phosphate <=> ADP + TPP  (cytosol)
   Genes: 1582__SBML_DOTcSBML_DOT__peg_._1061

3. Thiamin hydrolase (rxn01537_c), EC 3.5.99.2
   H2O + Thiamin => H+ + Toxopyrimidine + 4-Methyl-5--2-hydroxyethyl-thiazole  (cytosol)
   Genes: 1582__SBML_DOTcSBML_DOT__peg_._339 or 1582__SBML_DOTcSBML_DOT__peg_._3035

4. ATP:4-amino-5-hydroxymethyl-2-methylpyrimidine 5-phosphotransferase (rxn02484_c), EC 2.7.1.49
   ATP + Toxopyrimidine <=> ADP + H+ + 4-Amino-5-phosphomethyl-2-methylpyrimidine  (cytosol)
   Genes: 1582__SBML_DOTcSBML_DOT__peg_._343 or 1582__SBML_DOTcSBML_DOT__peg_._642

5. ATP:4-amino-2-methyl-5-phosphomethylpyrimidine phosphotransferase (rxn03108_c), EC 2.7.4.7
   ATP + H+ + 4-Amino-5-phosphomethyl-2-methylpyrimidine <=> ADP + 4-Amino-2-methyl-5-diphosphomethylpyrimidine  (cytosol)
   Genes: 1582__SBML_DOTcSBML_DOT__peg_._343 or 1582__SBML_DOTcSBML_DOT__peg_._642

6. 2-methyl-4-amino-5-hydroxymethylpyrimidine-diphosphate:4-methyl-5-(2-phosphoethyl)-thiazole 2-methyl-4-aminopyridine-5-methenyltransferase (rxn02305_c), EC 2.5.1.3
   4-Methyl-5--2-phosphoethyl-thiazole + 4-Amino-2-methyl-5-diphosphomethylpyrimidine <=> PPi + Thiamine phosphate  (cytosol)
   Genes: 1582__SBML_DOTcSBML_DOT__peg_._342

7. ATP:4-methyl-5-(2-hydroxyethyl)-thiazole 2-phosphotransferase (rxn03075_c), EC 2.7.1.50
   ATP + 4-Methyl-5--2-hydroxyethyl-thiazole <=> ADP + H+ + 4-Methyl-5--2-phosphoethyl-thiazole  (cytosol)
   Genes: 1582__SBML_DOTcSBML_DOT__peg_._341